Transport reactions in Homo sapiens (part 9 of 21)
Subsystem of blankName (saracardoso/Metabolic_Models), a genome-scale metabolic model of Homo sapiens. It holds 4034 reactions and 586 genes.

1369. MAR06228
   GSH [cytosol] + HCO3- [cytosol] + prostaglandin C1 [extracellular] → GSH [extracellular] + HCO3- [extracellular] + prostaglandin C1 [cytosol]
   Genes: SLCO2A1
   Evidence: PMID 11076394, 11076396, 14579113 Closed in the default model.

1370. MAR06178
   glutathionyl-leukotriene C4 [cytosol] + HCO3- [cytosol] + prostaglandin C2 [extracellular] → glutathionyl-leukotriene C4 [extracellular] + HCO3- [extracellular] + prostaglandin C2 [cytosol]
   Genes: SLCO1B1
   Evidence: PMID 14579113, 11076396 Closed in the default model.

1371. MAR06264
   prostaglandin C2 [cytosol] → prostaglandin C2 [extracellular]
   Genes: SLC22A10
   Evidence: PMID 12883891, 12856180, 11023036, 1554704, 18021224, 4553030, 793184, 8725559, 8781017, 12739169 Closed in the default model.

1372. MAR06179
   HCO3- [cytosol] + prostaglandin C2 [extracellular] + S-glutathionyl-2-4-dinitrobenzene [cytosol] → HCO3- [extracellular] + prostaglandin C2 [cytosol] + S-glutathionyl-2-4-dinitrobenzene [extracellular]
   Genes: SLCO1B1
   Evidence: PMID 14579113, 11076396 Closed in the default model.

1373. MAR06180
   HCO3- [cytosol] + prostaglandin C2 [extracellular] + S-glutathionyl-ethacrynic acid [cytosol] → HCO3- [extracellular] + prostaglandin C2 [cytosol] + S-glutathionyl-ethacrynic acid [extracellular]
   Genes: SLCO1B1
   Evidence: PMID 14579113, 11076396 Closed in the default model.

1374. MAR06229
   GSH [cytosol] + HCO3- [cytosol] + prostaglandin C2 [extracellular] → GSH [extracellular] + HCO3- [extracellular] + prostaglandin C2 [cytosol]
   Genes: SLCO2A1
   Evidence: PMID 11076394, 11076396, 14579113 Closed in the default model.

1375. MAR06181
   glutathionyl-leukotriene C4 [cytosol] + HCO3- [cytosol] + prostaglandin D1 [extracellular] → glutathionyl-leukotriene C4 [extracellular] + HCO3- [extracellular] + prostaglandin D1 [cytosol]
   Genes: SLCO1B1
   Evidence: PMID 14579113, 11076396 Closed in the default model.

1376. MAR06265
   prostaglandin D1 [cytosol] → prostaglandin D1 [extracellular]
   Genes: SLC22A10
   Evidence: PMID 12883891, 12856180, 11023036, 1554704, 18021224, 4553030, 793184, 8725559, 8781017, 12739169 Closed in the default model.

1377. MAR06182
   HCO3- [cytosol] + prostaglandin D1 [extracellular] + S-glutathionyl-2-4-dinitrobenzene [cytosol] → HCO3- [extracellular] + prostaglandin D1 [cytosol] + S-glutathionyl-2-4-dinitrobenzene [extracellular]
   Genes: SLCO1B1
   Evidence: PMID 14579113, 11076396 Closed in the default model.

1378. MAR06183
   HCO3- [cytosol] + prostaglandin D1 [extracellular] + S-glutathionyl-ethacrynic acid [cytosol] → HCO3- [extracellular] + prostaglandin D1 [cytosol] + S-glutathionyl-ethacrynic acid [extracellular]
   Genes: SLCO1B1
   Evidence: PMID 14579113, 11076396 Closed in the default model.

1379. MAR06230
   GSH [cytosol] + HCO3- [cytosol] + prostaglandin D1 [extracellular] → GSH [extracellular] + HCO3- [extracellular] + prostaglandin D1 [cytosol]
   Genes: SLCO2A1
   Evidence: PMID 11076394, 11076396, 14579113 Closed in the default model.

1380. MAR06187
   glutathionyl-leukotriene C4 [cytosol] + HCO3- [cytosol] + prostaglandin D3 [extracellular] → glutathionyl-leukotriene C4 [extracellular] + HCO3- [extracellular] + prostaglandin D3 [cytosol]
   Genes: SLCO1B1
   Evidence: PMID 14579113, 11076396 Closed in the default model.

1381. MAR06267
   prostaglandin D3 [cytosol] → prostaglandin D3 [extracellular]
   Genes: SLC22A10
   Evidence: PMID 12883891, 12856180, 11023036, 1554704, 18021224, 4553030, 793184, 8725559, 8781017, 12739169 Closed in the default model.

1382. MAR06188
   HCO3- [cytosol] + prostaglandin D3 [extracellular] + S-glutathionyl-2-4-dinitrobenzene [cytosol] → HCO3- [extracellular] + prostaglandin D3 [cytosol] + S-glutathionyl-2-4-dinitrobenzene [extracellular]
   Genes: SLCO1B1
   Evidence: PMID 14579113, 11076396 Closed in the default model.

1383. MAR06189
   HCO3- [cytosol] + prostaglandin D3 [extracellular] + S-glutathionyl-ethacrynic acid [cytosol] → HCO3- [extracellular] + prostaglandin D3 [cytosol] + S-glutathionyl-ethacrynic acid [extracellular]
   Genes: SLCO1B1
   Evidence: PMID 14579113, 11076396 Closed in the default model.

1384. MAR06232
   GSH [cytosol] + HCO3- [cytosol] + prostaglandin D3 [extracellular] → GSH [extracellular] + HCO3- [extracellular] + prostaglandin D3 [cytosol]
   Genes: SLCO2A1
   Evidence: PMID 11076394, 11076396, 14579113 Closed in the default model.

1385. MAR06190
   glutathionyl-leukotriene C4 [cytosol] + HCO3- [cytosol] + prostaglandin E1 [extracellular] → glutathionyl-leukotriene C4 [extracellular] + HCO3- [extracellular] + prostaglandin E1 [cytosol]
   Genes: SLCO1B1
   Evidence: PMID 14579113, 11076396 Closed in the default model.

1386. MAR08934
   ATP [cytosol] + H2O [cytosol] + prostaglandin E1 [cytosol] → ADP [cytosol] + H+ [cytosol] + Pi [cytosol] + prostaglandin E1 [extracellular]
   Genes: ABCC4 Closed in the default model.

1387. MAR06191
   HCO3- [cytosol] + prostaglandin E1 [extracellular] + S-glutathionyl-2-4-dinitrobenzene [cytosol] → HCO3- [extracellular] + prostaglandin E1 [cytosol] + S-glutathionyl-2-4-dinitrobenzene [extracellular]
   Genes: SLCO1B1
   Evidence: PMID 14579113, 11076396 Closed in the default model.

1388. MAR06192
   HCO3- [cytosol] + prostaglandin E1 [extracellular] + S-glutathionyl-ethacrynic acid [cytosol] → HCO3- [extracellular] + prostaglandin E1 [cytosol] + S-glutathionyl-ethacrynic acid [extracellular]
   Genes: SLCO1B1
   Evidence: PMID 14579113, 11076396 Closed in the default model.

1389. MAR06233
   GSH [cytosol] + HCO3- [cytosol] + prostaglandin E1 [extracellular] → GSH [extracellular] + HCO3- [extracellular] + prostaglandin E1 [cytosol]
   Genes: SLCO2A1
   Evidence: PMID 11076394, 11076396, 14579113 Closed in the default model.

1390. MAR06268
   prostaglandin E1 [extracellular] → prostaglandin E1 [cytosol]
   Genes: SLCO2A1 or SLCO3A1
   Evidence: PMID 12883891, 12856180, 11023036, 1554704, 18021224, 4553030, 793184, 8725559, 8781017, 12739169

1391. MAR08933
   HCO3- [cytosol] + prostaglandin E1 [extracellular] → HCO3- [extracellular] + prostaglandin E1 [cytosol]
   Genes: SLCO2A1 Closed in the default model.

1392. MAR06196
   glutathionyl-leukotriene C4 [cytosol] + HCO3- [cytosol] + prostaglandin F1alpha [extracellular] → glutathionyl-leukotriene C4 [extracellular] + HCO3- [extracellular] + prostaglandin F1alpha [cytosol]
   Genes: SLCO1B1
   Evidence: PMID 14579113, 11076396 Closed in the default model.

1393. MAR06270
   prostaglandin F1alpha [cytosol] ⇌ prostaglandin F1alpha [extracellular]
   Genes: SLC22A10
   Evidence: PMID 12883891, 12856180, 11023036, 1554704, 18021224, 4553030, 793184, 8725559, 8781017, 12739169

1394. MAR06197
   HCO3- [cytosol] + prostaglandin F1alpha [extracellular] + S-glutathionyl-2-4-dinitrobenzene [cytosol] → HCO3- [extracellular] + prostaglandin F1alpha [cytosol] + S-glutathionyl-2-4-dinitrobenzene [extracellular]
   Genes: SLCO1B1
   Evidence: PMID 14579113, 11076396 Closed in the default model.

1395. MAR06198
   HCO3- [cytosol] + prostaglandin F1alpha [extracellular] + S-glutathionyl-ethacrynic acid [cytosol] → HCO3- [extracellular] + prostaglandin F1alpha [cytosol] + S-glutathionyl-ethacrynic acid [extracellular]
   Genes: SLCO1B1
   Evidence: PMID 14579113, 11076396 Closed in the default model.

1396. MAR06235
   GSH [cytosol] + HCO3- [cytosol] + prostaglandin F1alpha [extracellular] → GSH [extracellular] + HCO3- [extracellular] + prostaglandin F1alpha [cytosol]
   Genes: SLCO2A1
   Evidence: PMID 11076394, 11076396, 14579113 Closed in the default model.

1397. MAR06199
   glutathionyl-leukotriene C4 [cytosol] + HCO3- [cytosol] + prostaglandin F2alpha [extracellular] → glutathionyl-leukotriene C4 [extracellular] + HCO3- [extracellular] + prostaglandin F2alpha [cytosol]
   Genes: SLCO1B1
   Evidence: PMID 14579113, 11076396 Closed in the default model.

1398. MAR06202
   glutathionyl-leukotriene C4 [cytosol] + HCO3- [cytosol] + prostaglandin F2beta [extracellular] → glutathionyl-leukotriene C4 [extracellular] + HCO3- [extracellular] + prostaglandin F2beta [cytosol]
   Genes: SLCO1B1
   Evidence: PMID 14579113, 11076396 Closed in the default model.

1399. MAR06271
   prostaglandin F2beta [cytosol] → prostaglandin F2beta [extracellular]
   Genes: SLC22A10
   Evidence: PMID 12883891, 12856180, 11023036, 1554704, 18021224, 4553030, 793184, 8725559, 8781017, 12739169 Closed in the default model.

1400. MAR06203
   HCO3- [cytosol] + prostaglandin F2beta [extracellular] + S-glutathionyl-2-4-dinitrobenzene [cytosol] → HCO3- [extracellular] + prostaglandin F2beta [cytosol] + S-glutathionyl-2-4-dinitrobenzene [extracellular]
   Genes: SLCO1B1
   Evidence: PMID 14579113, 11076396 Closed in the default model.

1401. MAR06204
   HCO3- [cytosol] + prostaglandin F2beta [extracellular] + S-glutathionyl-ethacrynic acid [cytosol] → HCO3- [extracellular] + prostaglandin F2beta [cytosol] + S-glutathionyl-ethacrynic acid [extracellular]
   Genes: SLCO1B1
   Evidence: PMID 14579113, 11076396 Closed in the default model.

1402. MAR06237
   GSH [cytosol] + HCO3- [cytosol] + prostaglandin F2beta [extracellular] → GSH [extracellular] + HCO3- [extracellular] + prostaglandin F2beta [cytosol]
   Genes: SLCO2A1
   Evidence: PMID 11076394, 11076396, 14579113 Closed in the default model.

1403. MAR06205
   glutathionyl-leukotriene C4 [cytosol] + HCO3- [cytosol] + prostaglandin G2 [extracellular] → glutathionyl-leukotriene C4 [extracellular] + HCO3- [extracellular] + prostaglandin G2 [cytosol]
   Genes: SLCO1B1
   Evidence: PMID 14579113, 11076396 Closed in the default model.

1404. MAR06272
   prostaglandin G2 [cytosol] → prostaglandin G2 [extracellular]
   Genes: SLC22A10
   Evidence: PMID 12883891, 12856180, 11023036, 1554704, 18021224, 4553030, 793184, 8725559, 8781017, 12739169 Closed in the default model.

1405. MAR06206
   HCO3- [cytosol] + prostaglandin G2 [extracellular] + S-glutathionyl-2-4-dinitrobenzene [cytosol] → HCO3- [extracellular] + prostaglandin G2 [cytosol] + S-glutathionyl-2-4-dinitrobenzene [extracellular]
   Genes: SLCO1B1
   Evidence: PMID 14579113, 11076396 Closed in the default model.

1406. MAR01306
   prostaglandin G2 [cytosol] → prostaglandin G2 [endoplasmic reticulum] Closed in the default model.

1407. MAR06207
   HCO3- [cytosol] + prostaglandin G2 [extracellular] + S-glutathionyl-ethacrynic acid [cytosol] → HCO3- [extracellular] + prostaglandin G2 [cytosol] + S-glutathionyl-ethacrynic acid [extracellular]
   Genes: SLCO1B1
   Evidence: PMID 14579113, 11076396 Closed in the default model.

1408. MAR06238
   GSH [cytosol] + HCO3- [cytosol] + prostaglandin G2 [extracellular] → GSH [extracellular] + HCO3- [extracellular] + prostaglandin G2 [cytosol]
   Genes: SLCO2A1
   Evidence: PMID 11076394, 11076396, 14579113 Closed in the default model.

1409. MAR06208
   glutathionyl-leukotriene C4 [cytosol] + HCO3- [cytosol] + prostaglandin H2 [extracellular] → glutathionyl-leukotriene C4 [extracellular] + HCO3- [extracellular] + prostaglandin H2 [cytosol]
   Genes: SLCO1B1
   Evidence: PMID 14579113, 11076396 Closed in the default model.

1410. MAR06273
   prostaglandin H2 [cytosol] → prostaglandin H2 [extracellular]
   Genes: SLC22A10
   Evidence: PMID 12883891, 12856180, 11023036, 1554704, 18021224, 4553030, 793184, 8725559, 8781017, 12739169 Closed in the default model.

1411. MAR06209
   HCO3- [cytosol] + prostaglandin H2 [extracellular] + S-glutathionyl-2-4-dinitrobenzene [cytosol] → HCO3- [extracellular] + prostaglandin H2 [cytosol] + S-glutathionyl-2-4-dinitrobenzene [extracellular]
   Genes: SLCO1B1
   Evidence: PMID 14579113, 11076396 Closed in the default model.

1412. MAR01311
   prostaglandin H2 [cytosol] ⇌ prostaglandin H2 [endoplasmic reticulum]

1413. MAR06210
   HCO3- [cytosol] + prostaglandin H2 [extracellular] + S-glutathionyl-ethacrynic acid [cytosol] → HCO3- [extracellular] + prostaglandin H2 [cytosol] + S-glutathionyl-ethacrynic acid [extracellular]
   Genes: SLCO1B1
   Evidence: PMID 14579113, 11076396 Closed in the default model.

1414. MAR06239
   GSH [cytosol] + HCO3- [cytosol] + prostaglandin H2 [extracellular] → GSH [extracellular] + HCO3- [extracellular] + prostaglandin H2 [cytosol]
   Genes: SLCO2A1
   Evidence: PMID 11076394, 11076396, 14579113 Closed in the default model.

1415. MAR08936
   HCO3- [cytosol] + prostaglandin H2 [extracellular] → HCO3- [extracellular] + prostaglandin H2 [cytosol]
   Genes: SLCO2A1 Closed in the default model.

1416. MAR06211
   glutathionyl-leukotriene C4 [cytosol] + HCO3- [cytosol] + prostaglandin I2 [extracellular] → glutathionyl-leukotriene C4 [extracellular] + HCO3- [extracellular] + prostaglandin I2 [cytosol]
   Genes: SLCO1B1
   Evidence: PMID 14579113, 11076396 Closed in the default model.

1417. MAR06274
   prostaglandin I2 [cytosol] → prostaglandin I2 [extracellular]
   Genes: SLC22A10
   Evidence: PMID 12883891, 12856180, 11023036, 1554704, 18021224, 4553030, 793184, 8725559, 8781017, 12739169 Closed in the default model.

1418. MAR06212
   HCO3- [cytosol] + prostaglandin I2 [extracellular] + S-glutathionyl-2-4-dinitrobenzene [cytosol] → HCO3- [extracellular] + prostaglandin I2 [cytosol] + S-glutathionyl-2-4-dinitrobenzene [extracellular]
   Genes: SLCO1B1
   Evidence: PMID 14579113, 11076396 Closed in the default model.

1419. MAR01309
   prostaglandin I2 [cytosol] → prostaglandin I2 [endoplasmic reticulum] Closed in the default model.

1420. Formation of Prostaglandin I2 (MAR10395)
   prostaglandin I2 → 15-Keto-Prostaglandin F2A  (cytosol)
   Evidence: PMID 21962087 Closed in the default model.

1421. MAR06213
   HCO3- [cytosol] + prostaglandin I2 [extracellular] + S-glutathionyl-ethacrynic acid [cytosol] → HCO3- [extracellular] + prostaglandin I2 [cytosol] + S-glutathionyl-ethacrynic acid [extracellular]
   Genes: SLCO1B1
   Evidence: PMID 14579113, 11076396 Closed in the default model.

1422. MAR06240
   GSH [cytosol] + HCO3- [cytosol] + prostaglandin I2 [extracellular] → GSH [extracellular] + HCO3- [extracellular] + prostaglandin I2 [cytosol]
   Genes: SLCO2A1
   Evidence: PMID 11076394, 11076396, 14579113 Closed in the default model.

1423. MAR08937
   HCO3- [cytosol] + prostaglandin I2 [extracellular] → HCO3- [extracellular] + prostaglandin I2 [cytosol] Closed in the default model.

1424. Resistance-Nodulation-Cell Division (Rnd) Tcdb:2.A.60.1.14 (MAR02390)
   glutathionyl-leukotriene C4 [cytosol] + HCO3- [cytosol] + Chenodeoxycholate [extracellular] → glutathionyl-leukotriene C4 [extracellular] + HCO3- [extracellular] + Chenodeoxycholate [cytosol]
   Genes: SLCO1A2
   Evidence: PMID 11076394, 11076396, 14579113

1425. ATP-Binding Cassette (ABC) Tcdb:3.A.1.208.2 (MAR02276)
   ATP [cytosol] + H2O [cytosol] + Chenodeoxycholate [cytosol] → ADP [cytosol] + H+ [cytosol] + Pi [cytosol] + Chenodeoxycholate [extracellular]
   Genes: ABCC2
   Evidence: PMID 14716480, 15209530, 15297262 Closed in the default model.

1426. Glycoside-Pentoside-Hexuronide (Gph):Cation Symporter Tcdb:2.A.28.1.1 (MAR02384)
   2 Na+ [extracellular] + Chenodeoxycholate [extracellular] → 2 Na+ [cytosol] + Chenodeoxycholate [cytosol]
   Genes: SLC10A1
   Evidence: PMID 11076396, 11819755, 17404808, 6384004 Closed in the default model.

1427. Facilitated Diffusion (MAR02277)
   Chenodeoxycholate [cytosol] → Chenodeoxycholate [endoplasmic reticulum]
   Evidence: PMID 15975683 Closed in the default model.

1428. Formation of Sulfochenodeoxycholate (MAR10447)
   PAPS + Chenodeoxycholate → H+ + PAP + sulfochenodeoxycholate  (cytosol)
   Genes: SULT2A1
   Evidence: PMID 19131563, 16949895 Closed in the default model.

1429. Resistance-Nodulation-Cell Division (Rnd) Tcdb:2.A.60.1.14 (MAR02392)
   HCO3- [cytosol] + S-glutathionyl-2-4-dinitrobenzene [cytosol] + Chenodeoxycholate [extracellular] → HCO3- [extracellular] + S-glutathionyl-2-4-dinitrobenzene [extracellular] + Chenodeoxycholate [cytosol]
   Genes: SLCO1A2
   Evidence: PMID 11076394, 11076396, 14579113 Closed in the default model.

1430. Resistance-Nodulation-Cell Division (Rnd) Tcdb:2.A.60.1.14 (MAR02394)
   HCO3- [cytosol] + S-glutathionyl-ethacrynic acid [cytosol] + Chenodeoxycholate [extracellular] → HCO3- [extracellular] + S-glutathionyl-ethacrynic acid [extracellular] + Chenodeoxycholate [cytosol]
   Genes: SLCO1A2
   Evidence: PMID 11076394, 11076396, 14579113 Closed in the default model.

1431. Resistance-Nodulation-Cell Division (Rnd) Tcdb:2.A.60.1.5 (MAR02396)
   glutathionyl-leukotriene C4 [cytosol] + HCO3- [cytosol] + 10-HETE [extracellular] → 10-HETE [cytosol] + glutathionyl-leukotriene C4 [extracellular] + HCO3- [extracellular]
   Genes: SLCO1B1
   Evidence: PMID 11076396, 14579113 Closed in the default model.

1432. Organic Anion Transporter 5 Utilized Transport (MAR02404)
   10-HETE [extracellular] ⇌ 10-HETE [cytosol]
   Genes: SLC22A10
   Evidence: PMID 11023036, 12739169, 12856180, 12883891, 1554704, 18021224, 4553030, 793184, 8725559, 8781017

1433. Transport of W-Hydroxyl Arachidonic Acid, Active Transport (MAR10409)
   10-HETE [cytosol] + ATP [cytosol] + H2O [cytosol] → ADP [cytosol] + H+ [cytosol] + Pi [cytosol] + 10-HETE [extracellular]
   Evidence: PMID 24653705, 9831619, 5555776, 23104810 Closed in the default model.

1434. Resistance-Nodulation-Cell Division (Rnd) Tcdb:2.A.60.1.5 (MAR02398)
   HCO3- [cytosol] + S-glutathionyl-2-4-dinitrobenzene [cytosol] + 10-HETE [extracellular] → 10-HETE [cytosol] + HCO3- [extracellular] + S-glutathionyl-2-4-dinitrobenzene [extracellular]
   Genes: SLCO1B1
   Evidence: PMID 11076396, 14579113 Closed in the default model.

1435. Transport of W-Hydroxyl Arachidonic Acid, Diffusion (MAR10410)
   10-HETE [cytosol] → 10-HETE [extracellular] Closed in the default model.

1436. Resistance-Nodulation-Cell Division (Rnd) Tcdb:2.A.60.1.5 (MAR02400)
   HCO3- [cytosol] + S-glutathionyl-ethacrynic acid [cytosol] + 10-HETE [extracellular] → 10-HETE [cytosol] + HCO3- [extracellular] + S-glutathionyl-ethacrynic acid [extracellular]
   Genes: SLCO1B1
   Evidence: PMID 11076396, 14579113 Closed in the default model.

1437. Resistance-Nodulation-Cell Division (Rnd) Tcdb:2.A.60.1.2 (MAR02402)
   GSH [cytosol] + HCO3- [cytosol] + 10-HETE [extracellular] → 10-HETE [cytosol] + GSH [extracellular] + HCO3- [extracellular]
   Genes: SLCO2A1
   Evidence: PMID 11076394, 11076396, 14579113 Closed in the default model.

1438. MAR04738
   2-aminoadipate 6-semialdehyde [cytosol] + L-2-aminoadipate [mitochondria] ⇌ 2-aminoadipate 6-semialdehyde [mitochondria] + L-2-aminoadipate [cytosol]

1439. Transport of L-2-Aminoadipate (MAR09832)
   L-2-aminoadipate [extracellular] ⇌ L-2-aminoadipate [cytosol]

1440. MAR04977
   acetoacetate [cytosol] + H+ [cytosol] → acetoacetate [mitochondria] + H+ [mitochondria]
   Genes: SLC16A1
   Evidence: PMID 12739169, 18305372

1441. Acetoacetate Intracellular Transport Unknown Mechanism (MAR00056), EC 2.3.1.16
   acetoacetate [cytosol] ⇌ acetoacetate [peroxisome]

1442. MAR05016
   (R)-3-hydroxybutanoate [cytosol] + H+ [cytosol] → (R)-3-hydroxybutanoate [mitochondria] + H+ [mitochondria]
   Genes: SLC16A1
   Evidence: PMID 12739169, 18305372

1443. MAR05015
   (R)-3-hydroxybutanoate [mitochondria] + H+ [inner mitochondria] → (R)-3-hydroxybutanoate [cytosol] + H+ [mitochondria]

1444. MAR05442
   ATP [cytosol] + GSH [cytosol] + H2O [cytosol] → ADP [cytosol] + GSH [extracellular] + H+ [cytosol] + Pi [cytosol]
   Genes: ABCC5

1445. MAR06231
   GSH [cytosol] + HCO3- [cytosol] + prostaglandin D2 [extracellular] → GSH [extracellular] + HCO3- [extracellular] + prostaglandin D2 [cytosol]
   Genes: SLCO2A1
   Evidence: PMID 11076394, 11076396, 14579113 Closed in the default model.

1446. MAR04940
   GSH [cytosol] + Pi [mitochondria] → GSH [mitochondria] + Pi [cytosol]
   Genes: SLC25A10
   Evidence: PMID 15845418, 16600197, 9639574 Closed in the default model.

1447. MAR09014
   GSH [cytosol] → GSH [peroxisome]

1448. MAR01035
   GSH [cytosol] ⇌ GSH [endoplasmic reticulum]

1449. Utilized Transport (MAR02382), EC 1.8.1.9
   GSH [cytosol] → GSH [extracellular]
   Evidence: PMID 15845416 Closed in the default model.

1450. MAR08660
   cholate [extracellular] + 2 Na+ [extracellular] → cholate [cytosol] + 2 Na+ [cytosol]
   Genes: SLC10A1 or SLC10A2 Closed in the default model.

1451. MAR01666, EC 6.2.1.7
   cholate [mitochondria] → cholate [cytosol]
   Genes: SLC27A5 or SLC27A2
   Evidence: PMID 12543708

1452. MAR01679
   5beta-cholestane-3alpha,7alpha-diol [cytosol] → 5beta-cholestane-3alpha,7alpha-diol [mitochondria]
   Evidence: PMID 12543708 Closed in the default model.

1453. MAR01694, EC 2.3.1.176, 2.3.1.16
   3alpha,7alpha-dihydroxy-5beta-cholestanate [cytosol] → 3alpha,7alpha-dihydroxy-5beta-cholestanate [mitochondria]
   Genes: ACAA1 or HADHB or MYO5B or ACAA2
   Evidence: PMID 12543708 Closed in the default model.

1454. Lipid, Flip-Flop Intracellular Transport (MAR00221), EC 4.1.1.34
   3alpha,7alpha-dihydroxy-5beta-cholestanate [mitochondria] ⇌ 3alpha,7alpha-dihydroxy-5beta-cholestanate [peroxisome]
   Evidence: PMID 12840657

1455. MAR01695
   3alpha,7alpha-dihydroxy-5beta-cholestanate [cytosol] → 3alpha,7alpha-dihydroxy-5beta-cholestanate [endoplasmic reticulum]
   Evidence: PMID 12543708 Closed in the default model.

1456. MAR01696
   3alpha,7alpha-dihydroxy-5beta-cholestanate [cytosol] + ATP [cytosol] + H2O [cytosol] → 3alpha,7alpha-dihydroxy-5beta-cholestanate [peroxisome] + ADP [cytosol] + H+ [cytosol] + Pi [cytosol]
   Genes: ABCD3
   Evidence: PMID 17173541

1457. MAR01701
   25(R)DHCA-CoA [cytosol] ⇌ 25(R)DHCA-CoA [peroxisome]
   Evidence: PMID 12543708

1458. MAR01702
   25(R)DHCA-CoA [endoplasmic reticulum] + 2 ATP [endoplasmic reticulum] + 2 H2O [endoplasmic reticulum] → 25(R)DHCA-CoA [peroxisome] + 2 ADP [endoplasmic reticulum] + 2 H+ [endoplasmic reticulum] + 2 Pi [endoplasmic reticulum]
   Evidence: PMID 12543708, 17034878 Closed in the default model.

1459. MAR01717
   chenodeoxycholoyl-CoA [cytosol] ⇌ chenodeoxycholoyl-CoA [peroxisome]
   Evidence: PMID 10884298, 6469982

1460. MAR01725
   chenodeoxycholoyl-CoA [cytosol] → chenodeoxycholoyl-CoA [endoplasmic reticulum]
   Evidence: PMID 10884298, 6469982 Closed in the default model.

1461. MAR01744
   5beta-cholestan-3alpha,7alpha,12alpha,24(S)-tetrol [cytosol] → 5beta-cholestan-3alpha,7alpha,12alpha,24(S)-tetrol [mitochondria]
   Evidence: PMID 12543708

1462. MAR01745
   5beta-cholestan-3alpha,7alpha,24(S)-triol [cytosol] → 5beta-cholestan-3alpha,7alpha,24(S)-triol [mitochondria]
   Evidence: PMID 12543708

1463. MAR01752
   tetraHCA [mitochondria] → tetraHCA [cytosol]
   Evidence: PMID 12543708

1464. MAR01753
   3,7,24THCA [mitochondria] → 3,7,24THCA [cytosol]
   Evidence: PMID 12543708

1465. MAR01758
   25(R)TetraHCA-CoA [cytosol] → 25(R)TetraHCA-CoA [peroxisome]
   Evidence: PMID 12543708

1466. MAR01759
   3,7,24THCA-CoA [cytosol] → 3,7,24THCA-CoA [peroxisome]
   Evidence: PMID 12543708

1467. MAR01764
   27-hydroxycholesterol [cytosol] ⇌ 27-hydroxycholesterol [mitochondria]

1468. MAR01772
   5beta-cholestane-3alpha,7alpha,12alpha,26-tetrol [cytosol] ⇌ 5beta-cholestane-3alpha,7alpha,12alpha,26-tetrol [mitochondria]
   Evidence: PMID 12543708

1469. MAR01774
   5beta-cholestane-3alpha,7alpha,26-triol [cytosol] → 5beta-cholestane-3alpha,7alpha,26-triol [mitochondria]
   Evidence: PMID 12543708

1470. MAR01854
   chenodiol [cytosol] → chenodiol [endoplasmic reticulum]
   Evidence: PMID 15975683 Closed in the default model.

1471. MAR01857
   2 ATP [peroxisome] + 2 H2O [peroxisome] + taurocholate [peroxisome] → 2 ADP [peroxisome] + 2 H+ [peroxisome] + 2 Pi [peroxisome] + taurocholate [extracellular]
   Evidence: PMID 12663868, 14716480, 15209530, 15297262, 1599411, 17416343, 9068608 Closed in the default model.

1472. MAR01855
   Na+ [extracellular] + taurocholate [extracellular] → Na+ [cytosol] + taurocholate [cytosol]
   Genes: SLC10A1
   Evidence: PMID 6469982 Closed in the default model.

1473. Bile Acid Intracellular Transport (MAR01731), EC 6.2.1.5
   taurocholate [extracellular] → taurocholate [cytosol] Closed in the default model.

1474. Bile Acid Transport by ABCa8 (MAR09906)
   ATP [cytosol] + H2O [cytosol] + taurocholate [extracellular] → ADP [cytosol] + H+ [cytosol] + Pi [cytosol] + taurocholate [cytosol]
   Genes: ABCA8 Closed in the default model.

1475. MAR01861
   2 ATP [peroxisome] + 2 H2O [peroxisome] + taurochenodeoxycholate [peroxisome] → 2 ADP [peroxisome] + 2 H+ [peroxisome] + 2 Pi [peroxisome] + taurochenodeoxycholate [extracellular]
   Evidence: PMID 15297262, 17416343

1476. Bile Acid Intracellular Transport (MAR01733), EC 4.2.1.17
   taurochenodeoxycholate [extracellular] → taurochenodeoxycholate [cytosol] Closed in the default model.

1477. MAR04271, EC 1.6.1.1, 1.6.1.2
   NADH [mitochondria] + NADP+ [mitochondria] + H+ [inner mitochondria] → H+ [mitochondria] + NAD+ [mitochondria] + NADPH [mitochondria]
   Genes: NNT
   Evidence: PMID 10216162, 12223207

1478. MAR00004
   1-acylglycerol-chylomicron pool [extracellular] → 1-acylglycerol-chylomicron pool [cytosol] Closed in the default model.

1479. MAR00015
   NEFA blood pool in → 0.0048 (10Z)-heptadecenoic acid + 0.0016 (11Z,14Z)-eicosadienoic acid + 0.0016 (11Z,14Z,17Z)-eicosatrienoic acid + 0.0001 (13Z)-eicosenoic acid + 0.0001 (13Z)-octadecenoic acid + 0.0001 (13Z,16Z)-docosadienoic acid + 0.0001 (4Z,7Z,10Z,13Z,16Z)-DPA + 0.0001 (6Z,9Z)-octadecadienoic acid + 0.0001 (6Z,9Z,12Z,15Z,18Z)-TPA + 0.0001 (6Z,9Z,12Z,15Z,18Z,21Z)-THA + 0.0001 (7Z)-octadecenoic acid + 0.0001 (7Z)-tetradecenoic acid + 0.0001 (9E)-tetradecenoic acid + 0.0001 (9Z,12Z,15Z,18Z)-TTA + 0.0001 (9Z,12Z,15Z,18Z,21Z)-TPA + 0.0001 10,13,16,19-docosatetraenoic acid + 0.0001 10,13,16-docosatriynoic acid + 0.0001 12,15,18,21-tetracosatetraenoic acid + 0.0001 13,16,19-docosatrienoic acid + 0.0001 7-palmitoleic acid + 0.0001 8,11-eicosadienoic acid + 0.0001 9-eicosenoic acid + 0.0001 9-heptadecylenic acid + 0.0017 adrenic acid + 0.0137 arachidonate + 0.0007 behenic acid + 0.0005 cerotic acid + 0.0001 cis-cetoleic acid + 0.0002 cis-erucic acid + 0.0001 cis-gondoic acid + 0.0001 cis-vaccenic acid + 0.0046 DHA + 0.0025 dihomo-gamma-linolenate + 0.0019 DPA + 0.0011 eicosanoate + 0.0001 elaidate + 0.002 EPA + 0.0048 gamma-linolenate + 0.0001 henicosanoic acid + 0.0034 lauric acid + 0.0012 lignocerate + 0.071 linoleate + 0.0005 linolenate + 0.0056 margaric acid + 0.0005 mead acid + 0.0283 myristic acid + 0.0003 nervonic acid + 0.0001 nonadecylic acid + 0.3746 oleate + 0.0001 omega-3-arachidonic acid + 0.2949 palmitate + 0.0686 palmitolate + 0.003 pentadecylic acid + 0.0001 physeteric acid + 0.1031 stearate + 0.0001 stearidonic acid + 0.0002 tricosanoic acid + 0.0001 tridecylic acid + 0.0001 ximenic acid  (extracellular) Closed in the default model.

1480. MAR00240
   (10Z)-heptadecenoic acid [extracellular] → (10Z)-heptadecenoic acid [cytosol]
   Genes: SLC27A6 or FABP3 or SLC27A1 or CD36 or SLC27A3 or FABP2 or FABP1 or FABP7 or FABP5 or SLC27A4 or FABP6 or FABP4 or FABP12 or FABP9

1481. MAR00243
   (10Z)-heptadecenoic acid [cytosol] + ATP [cytosol] + H2O [cytosol] → (10Z)-heptadecenoic acid [extracellular] + ADP [cytosol] + H+ [cytosol] + Pi [cytosol]
   Genes: ABCA1

1482. MAR00428
   (11Z,14Z)-eicosadienoic acid [extracellular] → (11Z,14Z)-eicosadienoic acid [cytosol]
   Genes: SLC27A6 or FABP3 or SLC27A1 or CD36 or SLC27A3 or FABP2 or FABP1 or FABP7 or FABP5 or SLC27A4 or FABP6 or FABP4 or FABP12 or FABP9

1483. MAR00431
   (11Z,14Z)-eicosadienoic acid [cytosol] + ATP [cytosol] + H2O [cytosol] → (11Z,14Z)-eicosadienoic acid [extracellular] + ADP [cytosol] + H+ [cytosol] + Pi [cytosol]
   Genes: ABCA1

1484. MAR00380
   (11Z,14Z,17Z)-eicosatrienoic acid [extracellular] → (11Z,14Z,17Z)-eicosatrienoic acid [cytosol]
   Genes: SLC27A6 or FABP3 or SLC27A1 or CD36 or SLC27A3 or FABP2 or FABP1 or FABP7 or FABP5 or SLC27A4 or FABP6 or FABP4 or FABP12 or FABP9

1485. MAR00383
   (11Z,14Z,17Z)-eicosatrienoic acid [cytosol] + ATP [cytosol] + H2O [cytosol] → (11Z,14Z,17Z)-eicosatrienoic acid [extracellular] + ADP [cytosol] + H+ [cytosol] + Pi [cytosol]
   Genes: ABCA1

1486. MAR00288
   (13Z)-eicosenoic acid [extracellular] → (13Z)-eicosenoic acid [cytosol]
   Genes: SLC27A6 or FABP3 or SLC27A1 or CD36 or SLC27A3 or FABP2 or FABP1 or FABP7 or FABP5 or SLC27A4 or FABP6 or FABP4 or FABP12 or FABP9

1487. MAR00291
   (13Z)-eicosenoic acid [cytosol] + ATP [cytosol] + H2O [cytosol] → (13Z)-eicosenoic acid [extracellular] + ADP [cytosol] + H+ [cytosol] + Pi [cytosol]
   Genes: ABCA1

1488. MAR00254
   (13Z)-octadecenoic acid [extracellular] → (13Z)-octadecenoic acid [cytosol]
   Genes: SLC27A6 or FABP3 or SLC27A1 or CD36 or SLC27A3 or FABP2 or FABP1 or FABP7 or FABP5 or SLC27A4 or FABP6 or FABP4 or FABP12 or FABP9

1489. MAR00257
   (13Z)-octadecenoic acid [cytosol] + ATP [cytosol] + H2O [cytosol] → (13Z)-octadecenoic acid [extracellular] + ADP [cytosol] + H+ [cytosol] + Pi [cytosol]
   Genes: ABCA1

1490. MAR00432
   (13Z,16Z)-docosadienoic acid [extracellular] → (13Z,16Z)-docosadienoic acid [cytosol]
   Genes: SLC27A6 or FABP3 or SLC27A1 or CD36 or SLC27A3 or FABP2 or FABP1 or FABP7 or FABP5 or SLC27A4 or FABP6 or FABP4 or FABP12 or FABP9

1491. MAR00435
   (13Z,16Z)-docosadienoic acid [cytosol] + ATP [cytosol] + H2O [cytosol] → (13Z,16Z)-docosadienoic acid [extracellular] + ADP [cytosol] + H+ [cytosol] + Pi [cytosol]
   Genes: ABCA1

1492. MAR00424
   (4Z,7Z,10Z,13Z,16Z)-DPA [extracellular] → (4Z,7Z,10Z,13Z,16Z)-DPA [cytosol]
   Genes: SLC27A6 or FABP3 or SLC27A1 or CD36 or SLC27A3 or FABP2 or FABP1 or FABP7 or FABP5 or SLC27A4 or FABP6 or FABP4 or FABP12 or FABP9

1493. MAR00427
   (4Z,7Z,10Z,13Z,16Z)-DPA [cytosol] + ATP [cytosol] + H2O [cytosol] → (4Z,7Z,10Z,13Z,16Z)-DPA [extracellular] + ADP [cytosol] + H+ [cytosol] + Pi [cytosol]
   Genes: ABCA1

1494. MAR00274
   (6Z,9Z)-octadecadienoic acid [extracellular] → (6Z,9Z)-octadecadienoic acid [cytosol]
   Genes: SLC27A6 or FABP3 or SLC27A1 or CD36 or SLC27A3 or FABP2 or FABP1 or FABP7 or FABP5 or SLC27A4 or FABP6 or FABP4 or FABP12 or FABP9 Closed in the default model.

1495. MAR00277
   (6Z,9Z)-octadecadienoic acid [cytosol] + ATP [cytosol] + H2O [cytosol] → (6Z,9Z)-octadecadienoic acid [extracellular] + ADP [cytosol] + H+ [cytosol] + Pi [cytosol]
   Genes: ABCA1

1496. MAR00420
   (6Z,9Z,12Z,15Z,18Z)-TPA [extracellular] → (6Z,9Z,12Z,15Z,18Z)-TPA [cytosol]
   Genes: SLC27A6 or FABP3 or SLC27A1 or CD36 or SLC27A3 or FABP2 or FABP1 or FABP7 or FABP5 or SLC27A4 or FABP6 or FABP4 or FABP12 or FABP9

1497. MAR00423
   (6Z,9Z,12Z,15Z,18Z)-TPA [cytosol] + ATP [cytosol] + H2O [cytosol] → (6Z,9Z,12Z,15Z,18Z)-TPA [extracellular] + ADP [cytosol] + H+ [cytosol] + Pi [cytosol]
   Genes: ABCA1

1498. MAR00372
   (6Z,9Z,12Z,15Z,18Z,21Z)-THA [extracellular] → (6Z,9Z,12Z,15Z,18Z,21Z)-THA [cytosol]
   Genes: SLC27A6 or FABP3 or SLC27A1 or CD36 or SLC27A3 or FABP2 or FABP1 or FABP7 or FABP5 or SLC27A4 or FABP6 or FABP4 or FABP12 or FABP9

1499. MAR00375
   (6Z,9Z,12Z,15Z,18Z,21Z)-THA [cytosol] + ATP [cytosol] + H2O [cytosol] → (6Z,9Z,12Z,15Z,18Z,21Z)-THA [extracellular] + ADP [cytosol] + H+ [cytosol] + Pi [cytosol]
   Genes: ABCA1

1500. MAR00270
   (7Z)-octadecenoic acid [extracellular] → (7Z)-octadecenoic acid [cytosol]
   Genes: SLC27A6 or FABP3 or SLC27A1 or CD36 or SLC27A3 or FABP2 or FABP1 or FABP7 or FABP5 or SLC27A4 or FABP6 or FABP4 or FABP12 or FABP9

1501. MAR00273
   (7Z)-octadecenoic acid [cytosol] + ATP [cytosol] + H2O [cytosol] → (7Z)-octadecenoic acid [extracellular] + ADP [cytosol] + H+ [cytosol] + Pi [cytosol]
   Genes: ABCA1

1502. MAR00203
   (7Z)-tetradecenoic acid [extracellular] → (7Z)-tetradecenoic acid [cytosol]
   Genes: SLC27A6 or FABP3 or SLC27A1 or CD36 or SLC27A3 or FABP2 or FABP1 or FABP7 or FABP5 or SLC27A4 or FABP6 or FABP4 or FABP12 or FABP9

1503. MAR00207
   (7Z)-tetradecenoic acid [cytosol] + ATP [cytosol] + H2O [cytosol] → (7Z)-tetradecenoic acid [extracellular] + ADP [cytosol] + H+ [cytosol] + Pi [cytosol]
   Genes: ABCA1

1504. MAR00199
   (9E)-tetradecenoic acid [extracellular] → (9E)-tetradecenoic acid [cytosol]
   Genes: SLC27A6 or FABP3 or SLC27A1 or CD36 or SLC27A3 or FABP2 or FABP1 or FABP7 or FABP5 or SLC27A4 or FABP6 or FABP4 or FABP12 or FABP9 Closed in the default model.

1505. MAR00202
   (9E)-tetradecenoic acid [cytosol] + ATP [cytosol] + H2O [cytosol] → (9E)-tetradecenoic acid [extracellular] + ADP [cytosol] + H+ [cytosol] + Pi [cytosol]
   Genes: ABCA1

1506. MAR00416
   (9Z,12Z,15Z,18Z)-TTA [extracellular] → (9Z,12Z,15Z,18Z)-TTA [cytosol]
   Genes: SLC27A6 or FABP3 or SLC27A1 or CD36 or SLC27A3 or FABP2 or FABP1 or FABP7 or FABP5 or SLC27A4 or FABP6 or FABP4 or FABP12 or FABP9

1507. MAR00419
   (9Z,12Z,15Z,18Z)-TTA [cytosol] + ATP [cytosol] + H2O [cytosol] → (9Z,12Z,15Z,18Z)-TTA [extracellular] + ADP [cytosol] + H+ [cytosol] + Pi [cytosol]
   Genes: ABCA1

1508. MAR00368
   (9Z,12Z,15Z,18Z,21Z)-TPA [extracellular] → (9Z,12Z,15Z,18Z,21Z)-TPA [cytosol]
   Genes: SLC27A6 or FABP3 or SLC27A1 or CD36 or SLC27A3 or FABP2 or FABP1 or FABP7 or FABP5 or SLC27A4 or FABP6 or FABP4 or FABP12 or FABP9

1509. MAR00371
   (9Z,12Z,15Z,18Z,21Z)-TPA [cytosol] + ATP [cytosol] + H2O [cytosol] → (9Z,12Z,15Z,18Z,21Z)-TPA [extracellular] + ADP [cytosol] + H+ [cytosol] + Pi [cytosol]
   Genes: ABCA1

1510. MAR00388
   10,13,16,19-docosatetraenoic acid [extracellular] → 10,13,16,19-docosatetraenoic acid [cytosol]
   Genes: SLC27A6 or FABP3 or SLC27A1 or CD36 or SLC27A3 or FABP2 or FABP1 or FABP7 or FABP5 or SLC27A4 or FABP6 or FABP4 or FABP12 or FABP9

1511. MAR00391
   10,13,16,19-docosatetraenoic acid [cytosol] + ATP [cytosol] + H2O [cytosol] → 10,13,16,19-docosatetraenoic acid [extracellular] + ADP [cytosol] + H+ [cytosol] + Pi [cytosol]
   Genes: ABCA1

1512. MAR00436
   10,13,16-docosatriynoic acid [extracellular] → 10,13,16-docosatriynoic acid [cytosol]
   Genes: SLC27A6 or FABP3 or SLC27A1 or CD36 or SLC27A3 or FABP2 or FABP1 or FABP7 or FABP5 or SLC27A4 or FABP6 or FABP4 or FABP12 or FABP9

1513. MAR00439
   10,13,16-docosatriynoic acid [cytosol] + ATP [cytosol] + H2O [cytosol] → 10,13,16-docosatriynoic acid [extracellular] + ADP [cytosol] + H+ [cytosol] + Pi [cytosol]
   Genes: ABCA1

1514. MAR00392
   12,15,18,21-tetracosatetraenoic acid [extracellular] → 12,15,18,21-tetracosatetraenoic acid [cytosol]
   Genes: SLC27A6 or FABP3 or SLC27A1 or CD36 or SLC27A3 or FABP2 or FABP1 or FABP7 or FABP5 or SLC27A4 or FABP6 or FABP4 or FABP12 or FABP9

1515. MAR00395
   12,15,18,21-tetracosatetraenoic acid [cytosol] + ATP [cytosol] + H2O [cytosol] → 12,15,18,21-tetracosatetraenoic acid [extracellular] + ADP [cytosol] + H+ [cytosol] + Pi [cytosol]
   Genes: ABCA1

1516. MAR00384
   13,16,19-docosatrienoic acid [extracellular] → 13,16,19-docosatrienoic acid [cytosol]
   Genes: SLC27A6 or FABP3 or SLC27A1 or CD36 or SLC27A3 or FABP2 or FABP1 or FABP7 or FABP5 or SLC27A4 or FABP6 or FABP4 or FABP12 or FABP9

1517. MAR00387
   13,16,19-docosatrienoic acid [cytosol] + ATP [cytosol] + H2O [cytosol] → 13,16,19-docosatrienoic acid [extracellular] + ADP [cytosol] + H+ [cytosol] + Pi [cytosol]
   Genes: ABCA1

1518. MAR00232
   7-palmitoleic acid [extracellular] → 7-palmitoleic acid [cytosol]
   Genes: SLC27A6 or FABP3 or SLC27A1 or CD36 or SLC27A3 or FABP2 or FABP1 or FABP7 or FABP5 or SLC27A4 or FABP6 or FABP4 or FABP12 or FABP9

1519. MAR00235
   7-palmitoleic acid [cytosol] + ATP [cytosol] + H2O [cytosol] → 7-palmitoleic acid [extracellular] + ADP [cytosol] + H+ [cytosol] + Pi [cytosol]
   Genes: ABCA1

1520. MAR00300
   8,11-eicosadienoic acid [extracellular] → 8,11-eicosadienoic acid [cytosol]
   Genes: SLC27A6 or FABP3 or SLC27A1 or CD36 or SLC27A3 or FABP2 or FABP1 or FABP7 or FABP5 or SLC27A4 or FABP6 or FABP4 or FABP12 or FABP9

1521. MAR00303
   8,11-eicosadienoic acid [cytosol] + ATP [cytosol] + H2O [cytosol] → 8,11-eicosadienoic acid [extracellular] + ADP [cytosol] + H+ [cytosol] + Pi [cytosol]
   Genes: ABCA1

1522. MAR00296
   9-eicosenoic acid [extracellular] → 9-eicosenoic acid [cytosol]
   Genes: SLC27A6 or FABP3 or SLC27A1 or CD36 or SLC27A3 or FABP2 or FABP1 or FABP7 or FABP5 or SLC27A4 or FABP6 or FABP4 or FABP12 or FABP9

1523. MAR00299
   9-eicosenoic acid [cytosol] + ATP [cytosol] + H2O [cytosol] → 9-eicosenoic acid [extracellular] + ADP [cytosol] + H+ [cytosol] + Pi [cytosol]
   Genes: ABCA1

1524. MAR00244
   9-heptadecylenic acid [extracellular] → 9-heptadecylenic acid [cytosol]
   Genes: SLC27A6 or FABP3 or SLC27A1 or CD36 or SLC27A3 or FABP2 or FABP1 or FABP7 or FABP5 or SLC27A4 or FABP6 or FABP4 or FABP12 or FABP9

1525. MAR00247
   9-heptadecylenic acid [cytosol] + ATP [cytosol] + H2O [cytosol] → 9-heptadecylenic acid [extracellular] + ADP [cytosol] + H+ [cytosol] + Pi [cytosol]
   Genes: ABCA1

1526. MAR00412
   adrenic acid [extracellular] → adrenic acid [cytosol]
   Genes: SLC27A6 or FABP3 or SLC27A1 or CD36 or SLC27A3 or FABP2 or FABP1 or FABP7 or FABP5 or SLC27A4 or FABP6 or FABP4 or FABP12 or FABP9

1527. MAR00415
   adrenic acid [cytosol] + ATP [cytosol] + H2O [cytosol] → ADP [cytosol] + adrenic acid [extracellular] + H+ [cytosol] + Pi [cytosol]
   Genes: ABCA1

1528. MAR08944, EC 6.2.1.-
   adrenic acid [extracellular] + Na+ [extracellular] → adrenic acid [cytosol] + Na+ [cytosol]
   Genes: SLC27A6 or SLC27A1 or SLC27A3 or SLC27A4 Closed in the default model.